Vitamin B2 metabolism in Bacteroides uniformis ATCC 8492
Subsystem of Bacteroides uniformis ATCC 8492 (zimmmermann-kogadeeva-group/GEMsembler), a genome-scale metabolic model of Bacteroides uniformis ATCC 8492. It holds 13 reactions and 13 genes.

reaction | equation | compartment | EC | gene rule | PMID
3,4-Dihydroxy-2-butanone-4-phosphate synthase | D-ribulose 5-phosphate(2-) → 3,4-dihydroxy-2-butanone 4-phosphate + Formate + H+ | cytoplasm | 4.1.99.12 | 411479.1.peg.3276 or 411479.1.peg.540 | -
riboflavin synthase | 4-(1-D-Ribitylamino)-5-aminouracil + 3,4-dihydroxy-2-butanone 4-phosphate → 6,7-Dimethyl-8-(1-D-ribityl)lumazine + 2 H2O + phosphate | cytoplasm | 2.5.1.9 | 411479.1.peg.37 | -
riboflavin synthase | 2 6,7-Dimethyl-8-(1-D-ribityl)lumazine → 4-(1-D-Ribitylamino)-5-aminouracil + Riboflavin | cytoplasm | 2.5.1.9 | 411479.1.peg.3755 | -
Riboflavin Kinase | ATP + Riboflavin → ADP + FMN + H+ | cytoplasm | 2.7.1.26 | 411479.1.peg.3401 | -
FMN Adenylyltransferase | ATP + FMN + H+ → FAD + Diphosphate | cytoplasm | 2.7.7.2 | 411479.1.peg.3401 | -
FMN reductase | FMN + H+ + NADPH → Reduced FMN + NADP+ | cytoplasm | 1.5.1.29 | 411479.1.peg.1864 | -
Ferroxidase | 4 Fe2+ + 4 H+ + O2 → 4 Fe3+ + 2 H2O | cytoplasm | 1.16.3.1 | 411479.1.peg.1255 | -
GTP cyclohydrolase II | GTP + 3 H2O → 2,5-Diamino-6-hydroxy-4-(5-phosphoribosylamino)-pyrimidine + Formate + 2 H+ + Diphosphate | cytoplasm | 3.5.4.25 | 411479.1.peg.3276 or 411479.1.peg.540 | -
diaminohydroxyphosphoribosylaminopyrimidine deaminase | 2,5-Diamino-6-hydroxy-4-(5-phosphoribosylamino)-pyrimidine + H2O + H+ → 5-Amino-6-(5-phosphoribosylamino)uracil + Ammonium | cytoplasm | 3.5.4.26 | 411479.1.peg.729 | -
5-amino-6-(5-phosphoribosylamino)uracil reductase | 5-Amino-6-(5-phosphoribosylamino)uracil + H+ + NADPH → 5-Amino-6-(5-phosphoribitylamino)uracil + NADP+ | cytoplasm | 1.1.1.193 | 411479.1.peg.729 | -
pyrimidine phosphatase | 5-Amino-6-(5-phosphoribitylamino)uracil + H2O → 4-(1-D-Ribitylamino)-5-aminouracil + phosphate | cytoplasm | 3.1.3.- | - | -
GTP diphosphokinase | ATP + GTP → AMP + Guanosine 3-diphosphate 5-triphosphate + H+ | cytoplasm | 2.7.6.5 | 411479.1.peg.2064 or 411479.1.peg.266 | -
5-Nucleotidase (dTMP) | H2O + NMN → phosphate + N-Ribosylnicotinamide | cytoplasm | 3.1.3.35, 3.1.3.5, 3.1.3.89 | 411479.1.peg.2180 or (411479.1.peg.691 and 411479.1.peg.693) | -

Genes: 411479.1.peg.729, 411479.1.peg.3276, 411479.1.peg.540, 411479.1.peg.1255, 411479.1.peg.3401, 411479.1.peg.1864, 411479.1.peg.2064, 411479.1.peg.266, 411479.1.peg.2180, 411479.1.peg.691, 411479.1.peg.693, 411479.1.peg.37, 411479.1.peg.3755